Pathway: Nitrogen cycle - Aminobacter sp. NyZ550
KEGG pathway amio01310
Organism: Aminobacter sp. NyZ550 (Prokaryotes > Bacteria > Alphaproteobacteria > Aminobacter)
The steps and any description are KEGG's general ones. This genome's genes are matched to them by orthology.
Only part of this genome's gene assignments is listed here.
Class: Pathway map

Denitrification, nitrate => nitrogen (module M00529, complete in this genome)
1. Nitrate => Nitrite. Nitrite + Acceptor + H2O <=> Nitrate + Reduced acceptor (R00798, EC 1.7.99.-). Catalysed by nitrate reductase (cytochrome): napA (N7E70_025020).
  Alternative to step 1: Nitrate => Nitrite. 2 Ferrocytochrome + Nitrate <=> 2 Ferricytochrome + Nitrite + H2O (R03071, EC 1.9.6.1). Catalysed by nitrate reductase (cytochrome): napA.
2. Nitrite => Nitric oxide. Nitric oxide + H2O + Ferricytochrome c <=> Nitrite + Ferrocytochrome c + H+ (R00783, EC 1.7.2.1). Catalysed by nitrite reductase (NO-forming): nirK (N7E70_025005). Alternatively: Nitric oxide + H2O + Oxidized azurin <=> Nitrite + Reduced azurin + H+ (R00785, EC 1.7.2.1). Catalysed by nitrite reductase (NO-forming): nirK.
3. Nitric oxide => Nitrous oxide. Reaction R00294.
4. Nitrous oxide => Nitrogen. Nitrogen + 2 Ferricytochrome c + H2O <=> Nitrous oxide + 2 Ferrocytochrome c + 2 H+ (R02804, EC 1.7.2.4). Catalysed by nitrous-oxide reductase: nosZ (N7E70_024945).

Modules complete in this genome
  Denitrification, nitrate => nitrogen (M00529)
